Generic genome-scale metabolic model of Homo sapiens (saracardoso/Metabolic_Models): Metabolism of xenobiotics by cytochrome P450
Organism: Homo sapiens
120 reactions and 98 genes.

reaction | equation | compartment | EC | gene rule | PMID
HMR_6992 | benzo[a]pyrene + H+ + NADPH + O2 -> benzo[a]pyrene-9,10-oxide + H2O + NADP+ | cytosol | 1.14.14.1 | CYP3A43 or CYP3A5 or CYP2C18 or CYP1B1 or CYP2C9 or CYP2C8 or CYP1A1 or CYP3A4 or CYP3A7 or CYP2C19 or CYP3A7-CYP3A51P | -
HMR_6997 | benzo[a]pyrene-9,10-oxide -> 9-hydroxybenzo[a]pyrene | cytosol | - | - | -
HMR_7000 | 9-hydroxybenzo[a]pyrene + H+ + NADPH + O2 -> 9-hydroxybenzo[a]pyrene-4,5-oxide + H2O + NADP+ | cytosol | 1.14.14.1 | CYP3A43 or CYP3A5 or CYP2C18 or CYP1B1 or CYP2C9 or CYP2C8 or CYP1A1 or CYP3A4 or CYP3A7 or CYP2C19 or CYP3A7-CYP3A51P | -
HMR_6993 | benzo[a]pyrene + H+ + NADPH + O2 -> benzo[a]pyrene-7,8-oxide + H2O + NADP+ | cytosol | 1.14.14.1 | CYP3A43 or CYP3A5 or CYP2C18 or CYP1B1 or CYP2C9 or CYP2C8 or CYP1A1 or CYP3A4 or CYP3A7 or CYP2C19 or CYP3A7-CYP3A51P | -
HMR_6996 | benzo[a]pyrene-7,8-oxide + H2O <-> benzo[a]pyrene-7,8-diol | cytosol | 3.3.2.9 | EPHX1 | -
HMR_6998 | benzo[a]pyrene-7,8-diol + GSH + H+ -> 7,8-dihydro-7-hydroxy-8-S-glutathionyl-benzo[a]pyrene + H2O | cytosol | 2.5.1.18 | MGST1 or GSTO2 or GSTP1 or MGST2 or GSTT2 or GSTM1 or GSTM5 or GSTM3 or MGST3 or GSTO1 or GSTM4 or GSTA4 or GSTA3 or GSTA5 or GSTK1 or GSTM2 or GSTA1 or GSTA2 | -
HMR_6999 | benzo[a]pyrene-7,8-diol + H+ + NADPH + O2 -> benzo[a]pyrene-7,8-dihydrodiol-9,10-oxide + H2O + NADP+ | cytosol | 1.14.14.1 | CYP3A43 or CYP3A5 or CYP2C18 or CYP1B1 or CYP2C9 or CYP2C8 or CYP1A1 or CYP3A4 or CYP3A7 or CYP2C19 or CYP3A7-CYP3A51P | -
HMR_6994 | benzo[a]pyrene + H+ + NADPH + O2 -> benzo[a]pyrene-4,5-oxide + H2O + NADP+ | cytosol | 1.14.14.1 | CYP3A43 or CYP3A5 or CYP2C18 or CYP1B1 or CYP2C9 or CYP2C8 or CYP1A1 or CYP3A4 or CYP3A7 or CYP2C19 or CYP3A7-CYP3A51P | -
HMR_6995 | 4,5-dihydro-4-hydroxy-5-S-glutathionyl-benzo[a]pyrene <-> benzo[a]pyrene-4,5-oxide + GSH + H+ | cytosol | 2.5.1.18 | MGST1 or GSTO2 or GSTP1 or MGST2 or GSTT2 or GSTM1 or GSTM5 or GSTM3 or MGST3 or GSTO1 or GSTM4 or GSTA4 or GSTA3 or GSTA5 or GSTK1 or GSTM2 or GSTA1 or GSTA2 | -
HMR_7003 | (1R,2S)-naphthalene 1,2-oxide + GSH -> (1R)-hydroxy-(2R)-glutathionyl-1,2-dihydronaphthalene + H+ | cytosol | 2.5.1.18 | MGST1 or GSTO2 or GSTP1 or MGST2 or GSTT2 or GSTM1 or GSTM5 or GSTM3 or MGST3 or GSTO1 or GSTM4 or GSTA4 or GSTA3 or GSTA5 or GSTK1 or GSTM2 or GSTA1 or GSTA2 | -
HMR_7013 | (1S,2R)-naphthalene 1,2-oxide + GSH -> (1S)-hydroxy-(2S)-glutathionyl-1,2-dihydronaphthalene + H+ | cytosol | 2.5.1.18 | MGST1 or GSTO2 or GSTP1 or MGST2 or GSTT2 or GSTM1 or GSTM5 or GSTM3 or MGST3 or GSTO1 or GSTM4 or GSTA4 or GSTA3 or GSTA5 or GSTK1 or GSTM2 or GSTA1 or GSTA2 | -
HMR_7022 | aflatoxin B1-exo-8,9-epoxide + GSH + H+ -> aflatoxin B1-exo-8,9-epoxide-GSH | cytosol | 2.5.1.18 | MGST1 or GSTO2 or GSTP1 or MGST2 or GSTT2 or GSTM1 or GSTM5 or GSTM3 or MGST3 or GSTO1 or GSTM4 or GSTA4 or GSTA3 or GSTA5 or GSTK1 or GSTM2 or GSTA1 or GSTA2 | -
HMR_7029 | GSH + trichloroethene -> hydrochloride + S-(1,2-dichlorovinyl)glutathione | cytosol | 2.5.1.18 | MGST1 or GSTO2 or GSTP1 or MGST2 or GSTT2 or GSTM1 or GSTM5 or GSTM3 or MGST3 or GSTO1 or GSTM4 or GSTA4 or GSTA3 or GSTA5 or GSTK1 or GSTM2 or GSTA1 or GSTA2 | -
HMR_7041 | bromobenzene-3,4-oxide + GSH + H+ -> 3,4-dihydro-3-hydroxy-4-S-glutathionyl bromobenzene | cytosol | 2.5.1.18 | MGST1 or GSTO2 or GSTP1 or MGST2 or GSTT2 or GSTM1 or GSTM5 or GSTM3 or MGST3 or GSTO1 or GSTM4 or GSTA4 or GSTA3 or GSTA5 or GSTK1 or GSTM2 or GSTA1 or GSTA2 | -
HMR_7050 | bromobenzene-2,3-oxide + GSH + H+ -> 2,3-dihydro-2-S-glutathionyl-3-hydroxy bromobenzene | cytosol | 2.5.1.18 | MGST1 or GSTO2 or GSTP1 or MGST2 or GSTT2 or GSTM1 or GSTM5 or GSTM3 or MGST3 or GSTO1 or GSTM4 or GSTA4 or GSTA3 or GSTA5 or GSTK1 or GSTM2 or GSTA1 or GSTA2 | -
HMR_7079 | 1-nitronaphthalene-5,6-oxide + GSH + H+ -> 1-nitro-5-hydroxy-6-glutathionyl-5,6-dihydronaphthalene | cytosol | 2.5.1.18 | MGST1 or GSTO2 or GSTP1 or MGST2 or GSTT2 or GSTM1 or GSTM5 or GSTM3 or MGST3 or GSTO1 or GSTM4 or GSTA4 or GSTA3 or GSTA5 or GSTK1 or GSTM2 or GSTA1 or GSTA2 | -
HMR_7080 | 1-nitronaphthalene-5,6-oxide + GSH + H+ -> 1-nitro-5-glutathionyl-6-hydroxy-5,6-dihydronaphthalene | cytosol | 2.5.1.18 | MGST1 or GSTO2 or GSTP1 or MGST2 or GSTT2 or GSTM1 or GSTM5 or GSTM3 or MGST3 or GSTO1 or GSTM4 or GSTA4 or GSTA3 or GSTA5 or GSTK1 or GSTM2 or GSTA1 or GSTA2 | -
HMR_7083 | 1-nitronaphthalene-7,8-oxide + GSH + H+ -> 1-nitro-7-hydroxy-8-glutathionyl-7,8-dihydronaphthalene | cytosol | 2.5.1.18 | MGST1 or GSTO2 or GSTP1 or MGST2 or GSTT2 or GSTM1 or GSTM5 or GSTM3 or MGST3 or GSTO1 or GSTM4 or GSTA4 or GSTA3 or GSTA5 or GSTK1 or GSTM2 or GSTA1 or GSTA2 | -
HMR_7084 | 1-nitronaphthalene-7,8-oxide + GSH + H+ -> 1-nitro-7-glutathionyl-8-hydroxy-7,8-dihydronaphthalene | cytosol | 2.5.1.18 | MGST1 or GSTO2 or GSTP1 or MGST2 or GSTT2 or GSTM1 or GSTM5 or GSTM3 or MGST3 or GSTO1 or GSTM4 or GSTA4 or GSTA3 or GSTA5 or GSTK1 or GSTM2 or GSTA1 or GSTA2 | -
HMR_7089 | 2,2-dichloroacetaldehyde + GSH + H+ -> S-(2,2-dichloro-1-hydroxy)ethyl glutathione | cytosol | 2.5.1.18 | MGST1 or GSTO2 or GSTP1 or MGST2 or GSTT2 or GSTM1 or GSTM5 or GSTM3 or MGST3 or GSTO1 or GSTM4 or GSTA4 or GSTA3 or GSTA5 or GSTK1 or GSTM2 or GSTA1 or GSTA2 | -
HMR_7100 | 2-bromoacetaldehyde + GSH -> 2 H+ + hydrobromic acid + S-(formylmethyl)glutathione | cytosol | 2.5.1.18 | MGST1 or GSTO2 or GSTP1 or MGST2 or GSTT2 or GSTM1 or GSTM5 or GSTM3 or MGST3 or GSTO1 or GSTM4 or GSTA4 or GSTA3 or GSTA5 or GSTK1 or GSTM2 or GSTA1 or GSTA2 | -
HMR_7106 | 3 H+ + S-(formylmethyl)glutathione -> S-(2-hydroxyethyl)glutathione | cytosol | - | - | -
HMR_7103 | 1,2-dibromoethane + GSH -> glutathione episulfonium ion + 2 H+ + 2 hydrobromic acid | cytosol | - | MGST1 or GSTO2 or GSTP1 or MGST2 or GSTT2 or GSTT2B or GSTM1 or GSTM5 or GSTM3 or MGST3 or GSTO1 or GSTM4 or GSTA4 or GSTA3 or GSTA5 or GSTK1 or GSTM2 or GSTA1 or GSTA2 | -
HMR_7104 | glutathione episulfonium ion + H2O -> S-(2-hydroxyethyl)glutathione | cytosol | - | - | -
HMR_7001 | H+ + NADPH + naphthalene + O2 -> (1R,2S)-naphthalene 1,2-oxide + H2O + NADP+ | cytosol | 1.14.14.1 | CYP3A43 or CYP3A5 or CYP2C18 or CYP1B1 or CYP2C9 or CYP2C8 or CYP1A1 or CYP3A4 or CYP3A7 or CYP2C19 or CYP3A7-CYP3A51P | -
HMR_7004 | (1R,2S)-naphthalene 1,2-oxide + H2O -> 1,2-dihydronaphthalene-1,2-diol | cytosol | 3.3.2.9 | EPHX1 | -
HMR_7005 | 1,2-dihydronaphthalene-1,2-diol + NADP+ -> H+ + NADPH + naphthalene-1,2-diol | cytosol | 1.3.1.20 | DHDH or AKR1C2 or AKR1C1 or AKR1C3 or AKR1C4 | -
HMR_7006 | naphthalene-1,2-diol -> 1,2-naphthoquinone + 2 H+ | cytosol | - | - | -
HMR_7007 | 1,2-dihydronaphthalene-1,2-diol + H+ + NADPH + O2 -> 1,2-dihydroxy-3,4-epoxy-1,2,3,4-tetrahydronaphthalene + H2O + NADP+ | cytosol | - | - | -
HMR_7008 | (1R,2S)-naphthalene 1,2-oxide -> 1-naphthol | cytosol | - | - | -
HMR_7009 | 1-naphthol + H+ + NADPH + O2 -> 1,4-dihydroxynaphthalene + H2O + NADP+ | cytosol | - | - | -
HMR_7010 | 1,4-dihydroxynaphthalene -> 1,4-naphthoquinone + 2 H+ | cytosol | - | - | -
HMR_7011 | (1R,2S)-naphthalene 1,2-oxide -> 2-naphthol | cytosol | - | - | -
HMR_7012 | 2-naphthol + H+ + NADPH + O2 -> H2O + NADP+ + naphthalene-1,2-diol | cytosol | - | - | -
HMR_7002 | H+ + NADPH + naphthalene + O2 -> (1S,2R)-naphthalene 1,2-oxide + H2O + NADP+ | cytosol | 1.14.14.1 | CYP3A43 or CYP3A5 or CYP2C18 or CYP1B1 or CYP2C9 or CYP2C8 or CYP1A1 or CYP3A4 or CYP3A7 or CYP2C19 or CYP3A7-CYP3A51P | -
HMR_7014 | (1S,2R)-naphthalene 1,2-oxide + H2O -> 1,2-dihydronaphthalene-1,2-diol | cytosol | 3.3.2.9 | EPHX1 | -
HMR_7015 | (1S,2R)-naphthalene 1,2-oxide -> 1-naphthol | cytosol | - | - | -
HMR_7016 | (1S,2R)-naphthalene 1,2-oxide -> 2-naphthol | cytosol | - | - | -
HMR_7017 | aflatoxin B1 + H+ + NADPH + O2 -> aflatoxin Q1 + H2O + NADP+ | cytosol | 1.14.14.1 | CYP3A43 or CYP3A5 or CYP2C18 or CYP1B1 or CYP2C9 or CYP2C8 or CYP1A1 or CYP3A4 or CYP3A7 or CYP2C19 | -
HMR_7018 | aflatoxin B1 + H+ + NADPH + O2 -> aflatoxin M1 + H2O + NADP+ | cytosol | 1.14.14.1 | CYP1A2 | -
HMR_7019 | aflatoxin M1 + H+ + NADPH + O2 <-> aflatoxin M1-8,9-epoxide + H2O + NADP+ | cytosol | 1.14.14.1 | CYP3A43 or CYP3A5 or CYP2C18 or CYP1B1 or CYP2C9 or CYP2C8 or CYP1A1 or CYP3A4 or CYP3A7 or CYP2C19 | -
HMR_7020 | aflatoxin B1 + H+ + NADPH + O2 -> aflatoxin B1-endo-8,9-epoxide + H2O + NADP+ | cytosol | 1.14.14.1 | CYP1A2 | -
HMR_7021 | aflatoxin B1 + H+ + NADPH + O2 -> aflatoxin B1-exo-8,9-epoxide + H2O + NADP+ | cytosol | 1.14.14.1 | CYP3A43 or CYP3A5 or CYP2C18 or CYP1B1 or CYP2C9 or CYP2C8 or CYP1A1 or CYP3A4 or CYP3A7 or CYP2C19 or CYP3A7-CYP3A51P | -
HMR_7023 | aflatoxin B1-exo-8,9-epoxide + H2O -> aflatoxin B1 diol | cytosol | 3.3.2.9 | EPHX1 | -
HMR_7024 | aflatoxin B1 diol -> aflatoxin B1 dialdehyde + H+ | cytosol | - | - | -
HMR_7025 | aflatoxin B1 dialdehyde + 2 H+ -> 1,2,3,4-tetrahydro-alpha,7-dihydroxy-beta-(hydroxymethyl)-9-methoxy-3,4-dioxocyclopenta[c][1]benzopyran-6-propanal | cytosol | 1.1.1.11 | AKR7A2 or AKR7A3 | -
HMR_7026 | 1,2,3,4-tetrahydro-alpha,7-dihydroxy-beta-(hydroxymethyl)-9-methoxy-3,4-dioxocyclopenta[c][1]benzopyran-6-propanal + 3 H+ -> 6-[2,3-dihydroxy-1-(hydroxymethyl)propyl]-1,2-dihydro-7-hydroxy-9-methoxy-cyclopenta[c][1]benzopyran-3,4-dione | cytosol | 1.1.1.11 | AKR7A2 or AKR7A3 | -
HMR_7027 | aflatoxin B1 dialdehyde + 2 H+ -> alpha-(1,2-dihydroxyethyl)-1,2,3,4-tetrahydro-7-hydroxy-9-methoxy-3,4-dioxocyclopenta[c][1]benzopyran-6-acetaldehyde | cytosol | 1.1.1.11 | AKR7A2 or AKR7A3 | -
HMR_7028 | alpha-(1,2-dihydroxyethyl)-1,2,3,4-tetrahydro-7-hydroxy-9-methoxy-3,4-dioxocyclopenta[c][1]benzopyran-6-acetaldehyde + 3 H+ -> 6-[2,3-dihydroxy-1-(hydroxymethyl)propyl]-1,2-dihydro-7-hydroxy-9-methoxy-cyclopenta[c][1]benzopyran-3,4-dione | cytosol | 1.1.1.11 | AKR7A2 or AKR7A3 | -
HMR_7030 | H+ + NADPH + O2 + trichloroethene -> H2O + NADP+ + TAG epoxide | cytosol | 1.14.14.1 | CYP3A43 or CYP3A5 or CYP2C18 or CYP1B1 or CYP2C9 or CYP2C8 or CYP1A1 or CYP3A4 or CYP3A7 or CYP2C19 or CYP3A7-CYP3A51P | -
HMR_7031 | TAG epoxide -> dichloroacetyl chloride | cytosol | - | - | -
HMR_7032 | dichloroacetyl chloride + 2 NADPH + O2 -> chloride + dichloroacetate + H2O + 2 NADP+ | cytosol | - | - | -
HMR_7033 | H+ + NADPH + O2 + trichloroethene -> chloral + H2O + NADP+ | cytosol | 1.14.14.1 | CYP3A43 or CYP3A5 or CYP2C18 or CYP1B1 or CYP2C9 or CYP2C8 or CYP1A1 or CYP3A4 or CYP3A7 or CYP2C19 or CYP3A7-CYP3A51P | -
HMR_7034 | chloral + H2O -> chloral hydrate | cytosol | - | - | -
HMR_7035 | chloral hydrate + NAD+ -> 2 H+ + NADH + trichloroacetate | cytosol | 1.2.1.5 | ALDH3B1 or ALDH3A1 or ALDH3B2 or ALDH1A3 | -
HMR_7037 | NADPH + trichloroacetate -> chloride + dichloroacetate + NADP+ | cytosol | - | - | -
HMR_7038 | chloral hydrate + H+ + NADH -> H2O + NAD+ + trichloroethanol | cytosol | 1.1.1.1 | ADHFE1 or ADH6 or ADH1A or ADH7 or ADH1B or ADH5 or ADH4 or ADH1C | -
HMR_7036 | H+ + 2 NADPH + 2 O2 + trichloroethanol -> 3 H2O + 2 NADP+ + trichloroacetate | cytosol | 1.14.14.1 | CYP3A43 or CYP3A5 or CYP2C18 or CYP1B1 or CYP2C9 or CYP2C8 or CYP1A1 or CYP3A4 or CYP3A7 or CYP2C19 or CYP3A7-CYP3A51P | -
HMR_7039 | trichloroethanol + UDP-glucuronate -> H+ + trichloroethanol glucuronide + UDP | cytosol | 2.4.1.17 | UGT2B10 or UGT2A3 or UGT2B28 or UGT3A1 or UGT2B4 or UGT1A6 or UGT3A2 or UGT2B7 or UGT2A1 or UGT2B15 or UGT2B17 or UGT2B11 or UGT1A5 or UGT1A9 or UGT1A1 or UGT1A8 or UGT1A10 or UGT1A3 or UGT1A7 or UGT1A4 | -
HMR_7040 | bromobenzene + H+ + NADPH + O2 -> bromobenzene-3,4-oxide + H2O + NADP+ | cytosol | 1.14.14.1 | CYP3A43 or CYP3A5 or CYP2C18 or CYP1B1 or CYP2C9 or CYP2C8 or CYP1A1 or CYP3A4 or CYP3A7 or CYP2C19 or CYP3A7-CYP3A51P | -
HMR_7042 | bromobenzene-3,4-oxide + H2O -> bromobenzene-3,4-dihydrodiol | cytosol | 3.3.2.9 | EPHX1 | -
HMR_7047 | bromobenzene-3,4-dihydrodiol -> 4-bromocatechol + 2 H+ | cytosol | - | - | -
HMR_7046 | 4-bromocatechol -> 4-bromo-3,5-cyclohexadiene-1,2-dione + 2 H+ | cytosol | - | - | -
HMR_7043 | bromobenzene-3,4-oxide -> 4-bromophenol | cytosol | - | - | -
HMR_7044 | 4-bromophenol + H+ + NADPH + O2 -> 4-bromophenol-2,3-epoxide + H2O + NADP+ | cytosol | 1.14.14.1 | CYP2E1 | -
HMR_7045 | 4-bromophenol-2,3-epoxide -> 4-bromocatechol | cytosol | - | - | -
HMR_7048 | bromobenzene + H+ + NADPH + O2 <-> bromobenzene-2,3-oxide + H2O + NADP+ | cytosol | 1.14.14.1 | CYP3A43 or CYP3A5 or CYP2C18 or CYP1B1 or CYP2C9 or CYP2C8 or CYP1A1 or CYP3A4 or CYP3A7 or CYP2C19 or CYP3A7-CYP3A51P | -
HMR_7049 | 2-bromophenol <-> bromobenzene-2,3-oxide | cytosol | - | - | -
HMR_7052 | 7,12-dimethylbenz[a]anthracene + H+ + NADPH + O2 -> 1a,11b-dihydro-4,9-dimethylbenz[a]anthra[3,4-b]oxirene + H2O + NADP+ | cytosol | 1.14.14.1 | CYP1B1 | -
HMR_7055 | 1a,11b-dihydro-4,9-dimethylbenz[a]anthra[3,4-b]oxirene + H2O -> trans-3,4-dihydro-3,4-dihydroxy-7,12-dimethylbenz[a]anthracene | cytosol | 3.3.2.9 | EPHX1 | -
HMR_7056 | H+ + NADPH + O2 + trans-3,4-dihydro-3,4-dihydroxy-7,12-dimethylbenz[a]anthracene -> (1aalpha,2beta,3alpha,11calpha)-1a,2,3,11c-tetrahydro-6,11-dimethylbenzo[6,7]phenanthro[3,4-b]oxirene-2,3-diol + H2O + NADP+ | cytosol | 1.14.14.1 | CYP3A43 or CYP3A5 or CYP2C18 or CYP1B1 or CYP2C9 or CYP2C8 or CYP1A1 or CYP3A4 or CYP3A7 or CYP2C19 or CYP3A7-CYP3A51P | -
HMR_7053 | 7,12-dimethylbenz[a]anthracene + H+ + NADPH + O2 -> 7-hydroxymethyl-12-methylbenz[a]anthracene + H2O + NADP+ | cytosol | 1.14.14.1 | CYP3A43 or CYP3A5 or CYP2C18 or CYP1B1 or CYP2C9 or CYP2C8 or CYP1A1 or CYP3A4 or CYP3A7 or CYP2C19 | -
HMR_7057 | 7-hydroxymethyl-12-methylbenz[a]anthracene + PAPS -> 7-hydroxymethyl-12-methylbenz[a]anthracene sulfate + PAP | cytosol | 2.8.2.14 | SULT2A1 | -
HMR_7054 | 7,12-dimethylbenz[a]anthracene + H+ + NADPH + O2 -> 7,12-dimethylbenz[a]anthracene 5,6-oxide + H2O + NADP+ | cytosol | 1.14.14.1 | CYP3A43 or CYP3A5 or CYP2C18 or CYP1B1 or CYP2C9 or CYP2C8 or CYP1A1 or CYP3A4 or CYP3A7 or CYP2C19 or CYP3A7-CYP3A51P | -
HMR_7058 | 7,12-dimethylbenz[a]anthracene 5,6-oxide + H2O -> trans-5,6-dihydro-5,6-dihydroxy-7,12-dimethylbenz[a]anthracene | cytosol | 3.3.2.9 | EPHX1 | -
HMR_7059 | 4-(n-nitrosomethylamino)-1-(3-pyridyl)-1-butanone + H+ + NADPH -> 4-(methylnitrosamino)-1-(3-pyridyl)-1-butanol + NADP+ | cytosol | 1.1.1.146, 1.1.1.184, 1.3.1.20 | DHDH or HSD11B1 or AKR1C2 or CBR1 or CBR3 or AKR1C1 or AKR1C3 or AKR1C4 | -
HMR_7063 | 4-(methylnitrosamino)-1-(3-pyridyl)-1-butanol + H+ + NADPH + O2 -> 1-(methylnitrosoamino)-4-(3-pyridinyl)-1,4-butanediol + H2O + NADP+ | cytosol | - | CYP2A13 | -
HMR_7073 | 1-(methylnitrosoamino)-4-(3-pyridinyl)-1,4-butanediol -> 5-(3-pyridyl)-2-hydroxytetrahydrofuran + N-nitrosomethanamine | cytosol | - | - | -
HMR_7074 | 5-(3-pyridyl)-2-hydroxytetrahydrofuran + NADPH + O2 -> gamma-hydroxy-3-pyridinebutanoate + H2O + NADP+ | cytosol | - | - | -
HMR_7064 | 4-(methylnitrosamino)-1-(3-pyridyl)-1-butanol + H+ + NADPH + O2 -> alpha-[3-[(hydroxymethyl)nitrosoamino]propyl]-3-pyridinemethanol + H2O + NADP+ | cytosol | - | CYP2A13 | -
HMR_7077 | alpha-[3-[(hydroxymethyl)nitrosoamino]propyl]-3-pyridinemethanol -> alpha-[3-(nitrosoamino)propyl]-3-pyridinemethanol + formaldehyde | cytosol | - | - | -
HMR_7075 | alpha-[3-(nitrosoamino)propyl]-3-pyridinemethanol -> 1-(3-pyridinyl)-1,4-butanediol + nitrogen | cytosol | - | - | -
HMR_7076 | 1-(3-pyridinyl)-1,4-butanediol + NADPH + O2 -> gamma-hydroxy-3-pyridinebutanoate + 2 H+ + H2O + NADP+ | cytosol | - | - | -
HMR_7065 | 4-(methylnitrosamino)-1-(3-pyridyl)-1-butanol + UDP-glucuronate -> 4-(methylnitrosamino)-1-(3-pyridyl)-1-butanol glucuronide + UDP | cytosol | 2.4.1.17 | UGT2B10 or UGT2A3 or UGT2B28 or UGT3A1 or UGT2B4 or UGT1A6 or UGT3A2 or UGT2B7 or UGT2A1 or UGT2B15 or UGT2B17 or UGT2B11 or UGT1A5 or UGT1A9 or UGT1A1 or UGT1A8 or UGT1A10 or UGT1A3 or UGT1A7 or UGT1A4 | -
HMR_7066 | 4-(methylnitrosamino)-1-(3-pyridyl)-1-butanol + UDP-glucuronate -> NNAL-N-glucuronide + UDP | cytosol | 2.4.1.17 | UGT2B10 or UGT2A3 or UGT2B28 or UGT3A1 or UGT2B4 or UGT1A6 or UGT3A2 or UGT2B7 or UGT2A1 or UGT2B15 or UGT2B17 or UGT2B11 or UGT1A5 or UGT1A9 or UGT1A1 or UGT1A8 or UGT1A10 or UGT1A3 or UGT1A7 or UGT1A4 | -
HMR_7067 | 4-(methylnitrosamino)-1-(3-pyridyl)-1-butanol + H+ + NADPH + O2 -> 4-(methylnitrosamino)-1-(3-pyridyl-N-oxide)-1-butanol + H2O + NADP+ | cytosol | - | - | -
HMR_7060 | 4-(n-nitrosomethylamino)-1-(3-pyridyl)-1-butanone + H+ + NADPH + O2 -> 4-[(hydroxymethyl)nitrosoamino]-1-(3-pyridinyl)-1-butanone + H2O + NADP+ | cytosol | 1.14.14.1 | CYP3A43 or CYP3A5 or CYP2C18 or CYP1B1 or CYP2C9 or CYP2C8 or CYP1A1 or CYP3A4 or CYP3A7 or CYP2C19 or CYP3A7-CYP3A51P | -
HMR_7068 | 4-[(hydroxymethyl)nitrosoamino]-1-(3-pyridinyl)-1-butanone -> 4-(nitrosoamino)-1-(3-pyridinyl)-1-butanone + formaldehyde | cytosol | - | - | -
HMR_7069 | 4-(nitrosoamino)-1-(3-pyridinyl)-1-butanone -> 4-hydroxy-1-(3-pyridinyl)-1-butanone + nitrogen | cytosol | - | - | -
HMR_7070 | 4-hydroxy-1-(3-pyridinyl)-1-butanone + NADPH + O2 -> 3-succinoylpyridine + H+ + H2O + NADP+ | cytosol | - | - | -
HMR_7061 | 4-(n-nitrosomethylamino)-1-(3-pyridyl)-1-butanone + H+ + NADPH + O2 -> 4-hydroxy-4-(methylnitrosoamino)-1-(3-pyridinyl)-1-butanone + H2O + NADP+ | cytosol | 1.14.14.1 | CYP2D6 or CYP2E1 or CYP2A13 or CYP2A7 or CYP2A6 | -
HMR_7071 | 4-hydroxy-4-(methylnitrosoamino)-1-(3-pyridinyl)-1-butanone -> 4-oxo-1-(3-pyridyl)-1-butanone + N-nitrosomethanamine | cytosol | - | - | -
HMR_7072 | 4-oxo-1-(3-pyridyl)-1-butanone + H+ + NADPH + O2 -> 3-succinoylpyridine + H2O + NADP+ | cytosol | - | - | -
HMR_7062 | 4-(n-nitrosomethylamino)-1-(3-pyridyl)-1-butanone + H+ + NADPH + O2 -> 4-(methylnitrosamino)-1-(1-oxido-3-pyridinyl)-1-butanone + H2O + NADP+ | cytosol | - | - | -
HMR_7078 | 1-nitronaphthalene + 2 H+ + NADPH + O2 -> 1-nitronaphthalene-5,6-oxide + H2O + NADP+ | cytosol | 1.14.14.1 | CYP3A43 or CYP3A5 or CYP2C18 or CYP1B1 or CYP2C9 or CYP2C8 or CYP1A1 or CYP3A4 or CYP3A7 or CYP2C19 or CYP3A7-CYP3A51P | -
HMR_7081 | 1-nitronaphthalene-5,6-oxide + H2O -> 1-nitro-5,6-dihydroxy-dihydronaphthalene | cytosol | 3.3.2.9 | EPHX1 | -
HMR_7082 | 1-nitronaphthalene + 2 H+ + NADPH + O2 -> 1-nitronaphthalene-7,8-oxide + H2O + NADP+ | cytosol | 1.14.14.1 | CYP3A43 or CYP3A5 or CYP2C18 or CYP1B1 or CYP2C9 or CYP2C8 or CYP1A1 or CYP3A4 or CYP3A7 or CYP2C19 or CYP3A7-CYP3A51P | -
HMR_7085 | 1-nitronaphthalene + 3 H+ -> 1-nitrosonaphthalene + H2O | cytosol | - | - | -
HMR_7086 | 1-nitrosonaphthalene + 2 H+ -> N-hydroxy-1-aminonaphthalene | cytosol | - | - | -
HMR_7087 | 2 H+ + N-hydroxy-1-aminonaphthalene -> 1-naphthylamine + H2O | cytosol | - | - | -
HMR_7088 | 1,1-dichloroethylene + H+ + NADPH + O2 -> 2,2-dichloroacetaldehyde + H2O + NADP+ | cytosol | 1.14.14.1 | CYP3A43 or CYP3A5 or CYP2C18 or CYP1B1 or CYP2C9 or CYP2C8 or CYP1A1 or CYP3A4 or CYP3A7 or CYP2C19 or CYP3A7-CYP3A51P | -
HMR_7090 | 2,2-dichloroacetaldehyde + H2O -> 2,2-dichloro-1,1-ethanediol | cytosol | - | - | -
HMR_7099 | 1,2-dibromoethane + NADPH + O2 -> 2-bromoacetaldehyde + H2O + hydrobromic acid + NADP+ | cytosol | 1.14.14.1 | CYP2E1 | -
HMR_7688 | PAPS + PNP -> 4-nitrophenyl-sulfate + H+ + PAP | cytosol | 2.8.2.1 | SULT1A1 or SULT1A2 or SULT1A4 or SULT1A3 | -
HMR_8032 | debrisoquin + H+ + NADPH + O2 -> 4-hydroxy-debrisoquine + H2O + NADP+ | cytosol | 1.14.13.- | CYP2C9 or CYP2C19 | -
HMR_8034 | H+ + NADPH + O2 + PNP -> 4-nitrocatechol + H2O + NADP+ | cytosol | 1.14.13.- | CYP2E1 | -
HMR_8036 | H+ + lauric acid + NADPH + O2 -> 12-hydroxydodecanoic acid + H2O + NADP+ | cytosol | 1.14.15.3 | CYP4A22 or CYP4A11 | -
HMR_8037 | H+ + myristic acid + NADPH + O2 -> 14-hydroxytetradecanoic acid + H2O + NADP+ | cytosol | 1.14.15.3 | CYP4A22 or CYP4A11 | -
HMR_8038 | H+ + NADPH + O2 + palmitate -> 16-hydroxyhexadecanoic acid + H2O + NADP+ | cytosol | 1.14.15.3 | CYP4A22 or CYP4A11 | -
HMR_8040 | coumarin + H+ + NADPH + O2 -> H2O + NADP+ + umbelliferone | cytosol | 1.14.14.1 | CYP2A13 or CYP2A7 or CYP2A6 | -
HMR_8043 | antipyrine + H+ + NADPH + 0.5 O2 -> edaravone + methanol + NADP+ | cytosol | 1.14.14.1 | CYP2C18 | -
HMR_8046 | H+ + NADPH + O2 + omeprazole -> 5-hydroxy-omeprazole + H2O + NADP+ | cytosol | 1.14.13.- | CYP2C19 | -
HMR_8049 | H+ + NADPH + O2 + paclitaxel -> 6-hydroxypaclitaxel + H2O + NADP+ | cytosol | 1.14.14.1 | CYP2C8 | -
HMR_8052 | H+ + NADPH + O2 + tolbutamide -> 4-hydroxy-tolbutamide + H2O + NADP+ | cytosol | 1.14.13.- | CYP2C9 | -
HMR_8055 | H+ + NADPH + nifedipine + O2 -> H2O + hydroxy-nifedipine + NADP+ | cytosol | 1.14.13.32 | CYP3A4 | -
HMR_8059 | ebastine + H+ + NADPH + O2 -> H2O + hydroxylated-ebastine + NADP+ | endoplasmic reticulum | 1.14.14.1 | CYP4F12 | -
HMR_8596 | H+ + limonene + NADPH + O2 -> (-)-trans-carveol + H2O + NADP+ | cytosol | 1.14.13.80 | CYP2C9 or CYP2C19 | -
HMR_8598 | H+ + limonene + NADPH + O2 -> H2O + NADP+ + perillyl alcohol | cytosol | - | CYP2C9 or CYP2C19 | -
HMR_8601 | (+)-alpha-pinene + H+ + NADPH + O2 -> alpha-pinene-oxide + H2O + NADP+ | cytosol | - | CYP2C9 or CYP2C19 | -
HMR_9569 | 4-nitrophenyl-phosphate + H2O -> Pi + PNP | extracellular | 3.1.3.1, 3.1.3.2, 3.1.3.41 | ALDH3B1 or ACP3 or ACP5 or ACP2 or ACP4 or ACP1 or PXYLP1 or ALPL or ACP6 or ALPP or ALPG or ALPI or ALDH1A3 | 11797369, 1730777, 388794